Metabolic pathways - Brucella canis Oliveri (part 4 of 7)
KEGG pathway bol01100
Organism: Brucella canis Oliveri (Prokaryotes > Bacteria > Alphaproteobacteria > Brucella)
Genes are placed on KEGG's reference pathway by orthology. The organism may not use every step.

[Riboflavin biosynthesis, plants and bacteria, GTP => riboflavin/FMN/FAD (module M00125, partly present)]
Step 7: 6,7-Dimethyl-8-(D-ribityl)lumazine <=> Riboflavin. 2 6,7-Dimethyl-8-(D-ribityl)lumazine <=> Riboflavin + 5-Amino-6-(1-D-ribitylamino)uracil (R00066, EC 2.5.1.9). Catalysed by riboflavin synthase: ribE (BCOUA_I0768).
Step 8: Riboflavin <=> FMN. ATP + Riboflavin <=> ADP + FMN (R00549, EC 2.7.1.26). Catalysed by riboflavin kinase / FMN adenylyltransferase: ribF (BCOUA_II0201).
Step 9: FMN <=> FAD. ATP + FMN <=> Diphosphate + FAD (R00161, EC 2.7.7.2). Catalysed by riboflavin kinase / FMN adenylyltransferase: ribF.

[Leucine degradation, leucine => acetoacetate + acetyl-CoA (module M00036, partly present)]
Step 1: L-Leucine <=> 4-Methyl-2-oxopentanoate. L-Leucine + 2-Oxoglutarate <=> 4-Methyl-2-oxopentanoate + L-Glutamate (R01090, EC 2.6.1.42). Catalysed by branched-chain amino acid aminotransferase: BCOUA_II0667.
Step 2: 4-Methyl-2-oxopentanoate + Enzyme N6-(lipoyl)lysine => [Dihydrolipoyllysine-residue (2-methylpropanoyl)transferase] S-(3-methylbutanoyl)dihydrolipoyllysine. 4-Methyl-2-oxopentanoate + Thiamin diphosphate <=> 3-Methyl-1-hydroxybutyl-ThPP + CO2 (R07601, EC 1.2.4.4). Catalysed by 2-oxoisovalerate dehydrogenase E1 component subunit alpha: BCOUA_II0524; 2-oxoisovalerate dehydrogenase E1 component subunit beta: BCOUA_II0525; 2-oxoisovalerate dehydrogenase E1 component: BCOUA_II0032. Then: 3-Methyl-1-hydroxybutyl-ThPP + Enzyme N6-(lipoyl)lysine <=> [Dihydrolipoyllysine-residue (2-methylpropanoyl)transferase] S-(3-methylbutanoyl)dihydrolipoyllysine + Thiamin diphosphate (R07602, EC 1.2.4.4). Catalysed by 2-oxoisovalerate dehydrogenase E1 component subunit alpha: BCOUA_II0524; 2-oxoisovalerate dehydrogenase E1 component subunit beta: BCOUA_II0525; 2-oxoisovalerate dehydrogenase E1 component: BCOUA_II0032.
Step 3: [Dihydrolipoyllysine-residue (2-methylpropanoyl)transferase] S-(3-methylbutanoyl)dihydrolipoyllysine <=> 3-Methylbutanoyl-CoA + Enzyme N6-(dihydrolipoyl)lysine. 3-Methylbutanoyl-CoA + Enzyme N6-(dihydrolipoyl)lysine <=> CoA + [Dihydrolipoyllysine-residue (2-methylpropanoyl)transferase] S-(3-methylbutanoyl)dihydrolipoyllysine (R04097, EC 2.3.1.168). Catalysed by 2-oxoisovalerate dehydrogenase E2 component (dihydrolipoyl transacylase): BCOUA_II0526.
Step 4: Enzyme N6-(dihydrolipoyl)lysine <=> Enzyme N6-(lipoyl)lysine. Reaction R07618 (lpdA-1, lpdA-2, lpdA-3), as in step 6 of module M00009.
Step 5: From the product of step 3: 3-Methylbutanoyl-CoA <=> 3-Methylcrotonyl-CoA. 3-Methylbutanoyl-CoA + FAD <=> 3-Methylcrotonyl-CoA + FADH2 (R04095, EC 1.3.8.4, 1.3.8.7). Catalysed by acyl-CoA dehydrogenase: BCOUA_II0799; isovaleryl-CoA dehydrogenase: ivd (BCOUA_I0020).
Step 6: 3-Methylcrotonyl-CoA <=> 3-Methylglutaconyl-CoA. ATP + 3-Methylcrotonyl-CoA + HCO3- <=> ADP + Orthophosphate + 3-Methylglutaconyl-CoA (R04138, EC 6.4.1.4). Catalysed by 3-methylcrotonyl-CoA carboxylase alpha subunit: BCOUA_I0018.
Step 7: 3-Methylglutaconyl-CoA <=> (S)-3-Hydroxy-3-methylglutaryl-CoA. (S)-3-Hydroxy-3-methylglutaryl-CoA <=> 3-Methylglutaconyl-CoA + H2O (R02085, EC 4.2.1.18). Catalysed by methylglutaconyl-CoA hydratase: BCOUA_I0016.
Step 8: (S)-3-Hydroxy-3-methylglutaryl-CoA <=> Acetoacetate. Reaction R01360. No gene is listed for this step.

[Methionine biosynthesis, aspartate => homoserine => methionine (module M00017, partly present)]
Step 1: L-Aspartate <=> 4-Phospho-L-aspartate. Reaction R00480 (BCOUA_I1871), as in step 1 of module M00016.
Step 2: 4-Phospho-L-aspartate <=> L-Aspartate 4-semialdehyde. Reaction R02291 (asd), as in step 2 of module M00016.
Step 3: L-Aspartate 4-semialdehyde <=> L-Homoserine. Reaction R01773 (hom), as in step 3 of module M00018. Alternatively: Reaction R01775 (hom), as in step 3 of module M00018.
Step 4: L-Homoserine <=> O-Succinyl-L-homoserine. Succinyl-CoA + L-Homoserine <=> CoA + O-Succinyl-L-homoserine (R01777, EC 2.3.1.46). Catalysed by homoserine O-succinyltransferase/O-acetyltransferase: metA (BCOUA_II0486).
Step 5: O-Succinyl-L-homoserine <=> L-Cystathionine. Reaction R03260. No gene is listed for this step.
Step 6: From the product of step 3: L-Homoserine <=> O-Phospho-L-homoserine. Reaction R01771 (thrB), as in step 4 of module M00018.
Step 7: O-Phospho-L-homoserine <=> L-Cystathionine. Reaction R13363. No gene is listed for this step.
Step 8: L-Cystathionine <=> L-Homocysteine. L-Cystathionine + H2O <=> L-Homocysteine + Ammonia + Pyruvate (R01286, EC 4.4.1.13). Catalysed by cysteine-S-conjugate beta-lyase: metC (BCOUA_I0739).
Step 9: L-Homocysteine <=> L-Methionine. 5-Methyltetrahydrofolate + L-Homocysteine <=> Tetrahydrofolate + L-Methionine (R00946, EC 2.1.1.13). Catalysed by 5-methyltetrahydrofolate--homocysteine methyltransferase: metH (BCOUA_I0188).

[Pimeloyl-ACP biosynthesis, BioC-BioH pathway, malonyl-ACP => pimeloyl-ACP (module M00572, partly present)]
Step 1: Malonyl-[acyl-carrier protein] <=> Malonyl-[acp] methyl ester. Reaction R09543. No gene is listed for this step.
Step 2: Malonyl-[acp] methyl ester <=> 3-Ketoglutaryl-[acp] methyl ester. Malonyl-[acp] methyl ester + Malonyl-[acyl-carrier protein] <=> 3-Ketoglutaryl-[acp] methyl ester + CO2 + Acyl-carrier protein (R10115, EC 2.3.1.179, 2.3.1.41). Catalysed by 3-oxoacyl-[acyl-carrier-protein] synthase I: fabB; 3-oxoacyl-[acyl-carrier-protein] synthase II: fabF, BCOUA_I0853, BCOUA_I0854.
Step 3: 3-Ketoglutaryl-[acp] methyl ester <=> 3-Hydroxyglutaryl-[acp] methyl ester. 3-Ketoglutaryl-[acp] methyl ester + NADPH + H+ <=> 3-Hydroxyglutaryl-[acp] methyl ester + NADP+ (R10116, EC 1.1.1.100). Catalysed by 3-oxoacyl-[acyl-carrier protein] reductase: fabG, BCOUA_II0030, BCOUA_II0396, BCOUA_II0777, BCOUA_II1013.
Step 4: 3-Hydroxyglutaryl-[acp] methyl ester <=> Enoylglutaryl-[acp] methyl ester. 3-Hydroxyglutaryl-[acp] methyl ester <=> Enoylglutaryl-[acp] methyl ester + H2O (R10117, EC 4.2.1.59). Catalysed by 3-hydroxyacyl-[acyl-carrier-protein] dehydratase: fabZ.
Step 5: Enoylglutaryl-[acp] methyl ester <=> Glutaryl-[acp] methyl ester. Enoylglutaryl-[acp] methyl ester + NADPH + H+ <=> Glutaryl-[acp] methyl ester + NADP+ (R10118, EC 1.3.1.10). Catalysed by enoyl-[acyl-carrier protein] reductase I: fabI-1, fabI-2.
Step 6: Glutaryl-[acp] methyl ester <=> 3-Ketopimeloyl-[acp] methyl ester. Glutaryl-[acp] methyl ester + Malonyl-[acyl-carrier protein] <=> 3-Ketopimeloyl-[acp] methyl ester + CO2 + Acyl-carrier protein (R10119, EC 2.3.1.179, 2.3.1.41). Catalysed by 3-oxoacyl-[acyl-carrier-protein] synthase I: fabB; 3-oxoacyl-[acyl-carrier-protein] synthase II: fabF, BCOUA_I0853, BCOUA_I0854.
Step 7: 3-Ketopimeloyl-[acp] methyl ester <=> 3-Hydroxypimeloyl-[acp] methyl ester. 3-Ketopimeloyl-[acp] methyl ester + NADPH + H+ <=> 3-Hydroxypimeloyl-[acp] methyl ester + NADP+ (R10120, EC 1.1.1.100). Catalysed by 3-oxoacyl-[acyl-carrier protein] reductase: fabG, BCOUA_II0030, BCOUA_II0396, BCOUA_II0777, BCOUA_II1013.
Step 8: 3-Hydroxypimeloyl-[acp] methyl ester <=> Enoylpimeloyl-[acp] methyl ester. 3-Hydroxypimeloyl-[acp] methyl ester <=> Enoylpimeloyl-[acp] methyl ester + H2O (R10121, EC 4.2.1.59). Catalysed by 3-hydroxyacyl-[acyl-carrier-protein] dehydratase: fabZ.
Step 9: Enoylpimeloyl-[acp] methyl ester <=> Pimeloyl-[acyl-carrier protein] methyl ester. Enoylpimeloyl-[acp] methyl ester + NADPH + H+ <=> Pimeloyl-[acyl-carrier protein] methyl ester + NADP+ (R10122, EC 1.3.1.10). Catalysed by enoyl-[acyl-carrier protein] reductase I: fabI-1, fabI-2.
Step 10: Pimeloyl-[acyl-carrier protein] methyl ester <=> Pimeloyl-[acyl-carrier protein]. Reaction R09725. No gene is listed for this step.

[C5 isoprenoid biosynthesis, non-mevalonate pathway (module M00096, partly present)]
Step 1: D-Glyceraldehyde 3-phosphate + Pyruvate <=> 1-Deoxy-D-xylulose 5-phosphate. Pyruvate + D-Glyceraldehyde 3-phosphate <=> 1-Deoxy-D-xylulose 5-phosphate + CO2 (R05636, EC 2.2.1.7). Catalysed by 1-deoxy-D-xylulose-5-phosphate synthase: dxs (BCOUA_I0436).
Step 2: 1-Deoxy-D-xylulose 5-phosphate <=> 2-C-Methyl-D-erythritol 4-phosphate. Reaction R05688. No gene is listed for this step.
Step 3: 2-C-Methyl-D-erythritol 4-phosphate <=> 4-(Cytidine 5'-diphospho)-2-C-methyl-D-erythritol. 2-C-Methyl-D-erythritol 4-phosphate + CTP <=> 4-(Cytidine 5'-diphospho)-2-C-methyl-D-erythritol + Diphosphate (R05633, EC 2.7.7.60). Catalysed by 2-C-methyl-D-erythritol 4-phosphate cytidylyltransferase / 2-C-methyl-D-erythritol 2,4-cyclodiphosphate synthase: BCOUA_I1120.
Step 4: 4-(Cytidine 5'-diphospho)-2-C-methyl-D-erythritol <=> 2-Phospho-4-(cytidine 5'-diphospho)-2-C-methyl-D-erythritol. 4-(Cytidine 5'-diphospho)-2-C-methyl-D-erythritol + ATP <=> 2-Phospho-4-(cytidine 5'-diphospho)-2-C-methyl-D-erythritol + ADP (R05634, EC 2.7.1.148). Catalysed by 4-diphosphocytidyl-2-C-methyl-D-erythritol kinase: ispE (BCOUA_I0394).
Step 5: 2-Phospho-4-(cytidine 5'-diphospho)-2-C-methyl-D-erythritol <=> 2-C-Methyl-D-erythritol 2,4-cyclodiphosphate. 2-Phospho-4-(cytidine 5'-diphospho)-2-C-methyl-D-erythritol <=> 2-C-Methyl-D-erythritol 2,4-cyclodiphosphate + CMP (R05637, EC 4.6.1.12). Catalysed by 2-C-methyl-D-erythritol 4-phosphate cytidylyltransferase / 2-C-methyl-D-erythritol 2,4-cyclodiphosphate synthase: BCOUA_I1120.
Step 6: 2-C-Methyl-D-erythritol 2,4-cyclodiphosphate <=> 1-Hydroxy-2-methyl-2-butenyl 4-diphosphate. 2-C-Methyl-D-erythritol 2,4-cyclodiphosphate + 2 Reduced ferredoxin <=> 1-Hydroxy-2-methyl-2-butenyl 4-diphosphate + H2O + 2 Oxidized ferredoxin (R08689, EC 1.17.7.1). Catalysed by (E)-4-hydroxy-3-methylbut-2-enyl-diphosphate synthase: gcpE (BCOUA_I1778). Alternatively: 1-Hydroxy-2-methyl-2-butenyl 4-diphosphate + H2O + Oxidized flavodoxin <=> 2-C-Methyl-D-erythritol 2,4-cyclodiphosphate + Reduced flavodoxin (R10859, EC 1.17.7.3). Catalysed by (E)-4-hydroxy-3-methylbut-2-enyl-diphosphate synthase: gcpE.
Step 7: 1-Hydroxy-2-methyl-2-butenyl 4-diphosphate <=> Isopentenyl diphosphate. 1-Hydroxy-2-methyl-2-butenyl 4-diphosphate + 2 Reduced ferredoxin + 2 H+ <=> Isopentenyl diphosphate + 2 Oxidized ferredoxin + H2O (R05884, EC 1.17.7.4). Catalysed by 4-hydroxy-3-methylbut-2-en-1-yl diphosphate reductase: lytB (BCOUA_I0475).
Step 8: Isopentenyl diphosphate <=> Dimethylallyl diphosphate. Reaction R01123. No gene is listed for this step.

[Ubiquinone biosynthesis, O2-independent, prokaryotes, chorismate (+ polyprenyl-PP) => ubiquinol (module M00989, partly present)]
Step 1: Chorismate <=> 4-Hydroxybenzoate. Reaction R01302. No gene is listed for this step.
Step 2: 4-Hydroxybenzoate + all-trans-Polyprenyl diphosphate <=> 4-Hydroxy-3-polyprenylbenzoate. all-trans-Polyprenyl diphosphate + 4-Hydroxybenzoate <=> 4-Hydroxy-3-polyprenylbenzoate + Diphosphate (R05000, EC 2.5.1.39). Catalysed by 4-hydroxybenzoate polyprenyltransferase: ubiA (BCOUA_I0415).
Step 3: 4-Hydroxy-3-polyprenylbenzoate <=> 2-Polyprenylphenol. 2-Polyprenylphenol + CO2 <=> 4-Hydroxy-3-polyprenylbenzoate (R04985, EC 4.1.1.98). Catalysed by 4-hydroxy-3-polyprenylbenzoate decarboxylase: ubiD (BCOUA_II0292); flavin prenyltransferase: BCOUA_II0293.
Step 4: 2-Polyprenylphenol <=> 2-Polyprenyl-6-hydroxyphenol. 2-Polyprenylphenol + Prephenate + Acceptor <=> 2-Polyprenyl-6-hydroxyphenol + Phenylpyruvate + CO2 + Reduced acceptor (R13439, EC 1.97.1.15). Catalysed by 2-(all-trans-polyprenyl)phenol 6-hydroxylase (prephenate) UbiU: BCOUA_II0290; 2-(all-trans-polyprenyl)phenol 6-hydroxylase (prephenate) UbiV: BCOUA_II0289.
Step 5: 2-Polyprenyl-6-hydroxyphenol <=> 2-Polyprenyl-6-methoxyphenol. 2-Polyprenyl-6-hydroxyphenol + S-Adenosyl-L-methionine <=> 2-Polyprenyl-6-methoxyphenol + S-Adenosyl-L-homocysteine (R08769, EC 2.1.1.222). Catalysed by 2-polyprenyl-6-hydroxyphenyl methylase / 3-demethylubiquinone-9 3-methyltransferase: ubiG (BCOUA_I1872).
Step 6: 2-Polyprenyl-6-methoxyphenol <=> 2-Methoxy-6-all-trans-polyprenyl-1,4-benzoquinol. 2-Polyprenyl-6-methoxyphenol + Prephenate + Acceptor <=> 2-Methoxy-6-all-trans-polyprenyl-1,4-benzoquinol + Phenylpyruvate + CO2 + Reduced acceptor (R13440, EC 1.97.1.15). Catalysed by 2-(all-trans-polyprenyl)phenol 6-hydroxylase (prephenate) UbiU: BCOUA_II0290; 2-(all-trans-polyprenyl)phenol 6-hydroxylase (prephenate) UbiV: BCOUA_II0289.
Step 7: 2-Methoxy-6-all-trans-polyprenyl-1,4-benzoquinol <=> 5-Methoxy-2-methyl-3-(all-trans-polyprenyl)benzene-1,4-diol. S-Adenosyl-L-methionine + 2-Methoxy-6-all-trans-polyprenyl-1,4-benzoquinol <=> S-Adenosyl-L-homocysteine + 5-Methoxy-2-methyl-3-(all-trans-polyprenyl)benzene-1,4-diol (R09737, EC 2.1.1.201). Catalysed by demethylmenaquinone methyltransferase / 2-methoxy-6-polyprenyl-1,4-benzoquinol methylase: ubiE (BCOUA_II1066).
Step 8: 5-Methoxy-2-methyl-3-(all-trans-polyprenyl)benzene-1,4-diol <=> 3-Demethylubiquinol. 5-Methoxy-2-methyl-3-(all-trans-polyprenyl)benzene-1,4-diol + Prephenate + Acceptor <=> 3-Demethylubiquinol + Phenylpyruvate + CO2 + Reduced acceptor (R13441, EC 1.97.1.15). Catalysed by 2-(all-trans-polyprenyl)phenol 6-hydroxylase (prephenate) UbiU: BCOUA_II0290; 2-(all-trans-polyprenyl)phenol 6-hydroxylase (prephenate) UbiV: BCOUA_II0289.
Step 9: 3-Demethylubiquinol <=> Ubiquinol. S-Adenosyl-L-methionine + 3-Demethylubiquinol <=> S-Adenosyl-L-homocysteine + Ubiquinol (R12657, EC 2.1.1.64). Catalysed by 2-polyprenyl-6-hydroxyphenyl methylase / 3-demethylubiquinone-9 3-methyltransferase: ubiG.

[De novo pyrimidine biosynthesis, glutamine (+ PRPP) => UMP (module M00051, partly present)]
Step 1: L-Glutamine <=> Carbamoyl phosphate. 2 ATP + L-Glutamine + HCO3- + H2O <=> 2 ADP + Orthophosphate + L-Glutamate + Carbamoyl phosphate (R00575, EC 6.3.5.5). Catalysed by carbamoyl-phosphate synthase large subunit: carB (BCOUA_I1488); carbamoyl-phosphate synthase small subunit: carA (BCOUA_I1483).
Step 2: Carbamoyl phosphate <=> N-Carbamoyl-L-aspartate. Carbamoyl phosphate + L-Aspartate <=> Orthophosphate + N-Carbamoyl-L-aspartate (R01397, EC 2.1.3.2). Catalysed by aspartate carbamoyltransferase catalytic subunit: pyrB (BCOUA_II0599).
Step 3: N-Carbamoyl-L-aspartate <=> (S)-Dihydroorotate. (S)-Dihydroorotate + H2O <=> N-Carbamoyl-L-aspartate (R01993, EC 3.5.2.3). Catalysed by dihydroorotase: pyrC-1 (BCOUA_I0668), pyrC-2 (BCOUA_II0600).
Step 4: (S)-Dihydroorotate <=> Orotate. (S)-Dihydroorotate + Quinone <=> Orotate + Hydroquinone (R01868, EC 1.3.5.2). Catalysed by dihydroorotate dehydrogenase: pyrD (BCOUA_I0311).
Step 5: Orotate + 5-Phospho-alpha-D-ribose 1-diphosphate <=> Orotidine 5'-phosphate. Orotidine 5'-phosphate + Diphosphate <=> Orotate + 5-Phospho-alpha-D-ribose 1-diphosphate (R01870, EC 2.4.2.10). Catalysed by orotate phosphoribosyltransferase: pyrE (BCOUA_I0653).
Step 6: Orotidine 5'-phosphate <=> UMP. Orotidine 5'-phosphate <=> UMP + CO2 (R00965, EC 4.1.1.23). Catalysed by orotidine-5'-phosphate decarboxylase: pyrF (BCOUA_I2128).

[Pyridoxal phosphate biosynthesis, erythrose-4P => pyridoxal-P (module M00124, partly present)]
Step 1: D-Erythrose 4-phosphate <=> 4-Phospho-D-erythronate. Reaction R01825. No gene is listed for this step.
Step 2: 4-Phospho-D-erythronate <=> 2-Oxo-3-hydroxy-4-phosphobutanoate. Reaction R04210. No gene is listed for this step.
Step 3: 2-Oxo-3-hydroxy-4-phosphobutanoate <=> O-Phospho-4-hydroxy-L-threonine. O-Phospho-4-hydroxy-L-threonine + 2-Oxoglutarate <=> 2-Oxo-3-hydroxy-4-phosphobutanoate + L-Glutamate (R05085, EC 2.6.1.52). Catalysed by phosphoserine aminotransferase: serC.
Step 4: O-Phospho-4-hydroxy-L-threonine <=> 2-Amino-3-oxo-4-phosphonooxybutyrate. O-Phospho-4-hydroxy-L-threonine + NAD+ <=> 2-Amino-3-oxo-4-phosphonooxybutyrate + NADH + H+ (R05681, EC 1.1.1.262). Catalysed by 4-hydroxythreonine-4-phosphate dehydrogenase: pdxA (BCOUA_I0683).
Step 5: 2-Amino-3-oxo-4-phosphonooxybutyrate <=> 3-Amino-2-oxopropyl phosphate. 2-Amino-3-oxo-4-phosphonooxybutyrate <=> 3-Amino-2-oxopropyl phosphate + CO2 (R07406, EC 1.1.1.262). Catalysed by 4-hydroxythreonine-4-phosphate dehydrogenase: pdxA.
Step 6: 3-Amino-2-oxopropyl phosphate <=> Pyridoxine phosphate. 3-Amino-2-oxopropyl phosphate + 1-Deoxy-D-xylulose 5-phosphate <=> Pyridoxine phosphate + Orthophosphate + 2 H2O (R05838, EC 2.6.99.2). Catalysed by pyridoxine 5-phosphate synthase: BCOUA_I1385.
Step 7: Pyridoxine phosphate <=> Pyridoxal phosphate. Pyridoxine phosphate + Oxygen <=> Hydrogen peroxide + Pyridoxal phosphate (R00278, EC 1.4.3.5). Catalysed by pyridoxamine 5'-phosphate oxidase: pdxH (BCOUA_I0416).

[Betaine degradation, bacteria, betaine => pyruvate (module M00975, partly present)]
Step 1: Betaine <=> N,N-Dimethylglycine. Betaine + NADH + H+ + Oxygen <=> N,N-Dimethylglycine + NAD+ + Formaldehyde + H2O (R13016, EC 1.14.13.251). Catalysed by glycine betaine monooxygenase A: BCOUA_I1461; glycine betaine monooxygenase B: BCOUA_I1462.
Step 2: N,N-Dimethylglycine <=> Sarcosine. Reaction R01564 or R01565 or R13028. No gene is listed for this step.
Step 3: Sarcosine <=> Glycine. Sarcosine + H2O + Oxygen <=> Glycine + Formaldehyde + Hydrogen peroxide (R00610, EC 1.5.3.1). Catalysed by sarcosine oxidase, subunit alpha: soxA (BCOUA_I0231); sarcosine oxidase, subunit beta: soxB (BCOUA_I0229); sarcosine oxidase, subunit delta: soxD (BCOUA_I0230); sarcosine oxidase, subunit gamma: soxG (BCOUA_I0232). Alternatively: Sarcosine + Tetrahydrofolate + Oxygen <=> Glycine + 5,10-Methylenetetrahydrofolate + Hydrogen peroxide (R12967, EC 1.5.3.24). Catalysed by sarcosine oxidase, subunit alpha: soxA; sarcosine oxidase, subunit beta: soxB; sarcosine oxidase, subunit delta: soxD; sarcosine oxidase, subunit gamma: soxG.
Step 4: Glycine <=> L-Serine. 5,10-Methylenetetrahydrofolate + Glycine + H2O <=> Tetrahydrofolate + L-Serine (R00945, EC 2.1.2.1). Catalysed by glycine hydroxymethyltransferase: glyA (BCOUA_I0765).
Step 5: L-Serine <=> Pyruvate. L-Serine <=> Pyruvate + Ammonia (R00220, EC 4.3.1.17, 4.3.1.19). Catalysed by L-serine dehydratase: sda (BCOUA_I1175); threonine dehydratase: BCOUA_I1051.

[Methylcitrate cycle (module M00982, partly present)]
Step 1: Oxaloacetate + Propanoyl-CoA <=> 2-Methylcitrate. Reaction R00931. No gene is listed for this step.
Step 2: 2-Methylcitrate <=> 2-Methyl-trans-aconitate. Reaction R11263. No gene is listed for this step.
Step 3: 2-Methyl-trans-aconitate <=> (Z)-But-2-ene-1,2,3-tricarboxylate. Reaction R11264. No gene is listed for this step.
Step 4: (Z)-But-2-ene-1,2,3-tricarboxylate <=> (2S,3R)-3-Hydroxybutane-1,2,3-tricarboxylate. (2S,3R)-3-Hydroxybutane-1,2,3-tricarboxylate <=> (Z)-But-2-ene-1,2,3-tricarboxylate + H2O (R04425, EC 4.2.1.99). Catalysed by aconitate hydratase A / 2-methylisocitrate dehydratase: acnA.
Step 5: (2S,3R)-3-Hydroxybutane-1,2,3-tricarboxylate <=> Succinate. (2S,3R)-3-Hydroxybutane-1,2,3-tricarboxylate <=> Pyruvate + Succinate (R00409, EC 4.1.3.30). Catalysed by isocitrate/methylisocitrate lyase: aceA.
Step 6: Succinate <=> Fumarate. Reaction R02164 (sdhA, sdhB, sdhC, BCOUA_I1903), as in step 8 of module M00009.
Step 7: Fumarate <=> (S)-Malate. Reaction R01082 (fumB, fumC), as in step 9 of module M00009.
Step 8: (S)-Malate <=> Oxaloacetate. Reaction R00342 (mdh), as in step 10 of module M00009.

[Galactonate degradation, De Ley-Doudoroff pathway, galactonate => glycerate-3P (module M00552, partly present)]
Step 1: D-Galactonate <=> 2-Dehydro-3-deoxy-D-galactonate. Reaction R03033. No gene is listed for this step.
Step 2: 2-Dehydro-3-deoxy-D-galactonate <=> 2-Dehydro-3-deoxy-6-phospho-D-galactonate. ATP + 2-Dehydro-3-deoxy-D-galactonate <=> ADP + 2-Dehydro-3-deoxy-6-phospho-D-galactonate (R03387, EC 2.7.1.58). Catalysed by 2-dehydro-3-deoxygalactonokinase: dgoK (BCOUA_II0939).
Step 3: 2-Dehydro-3-deoxy-6-phospho-D-galactonate <=> D-Glyceraldehyde 3-phosphate. 2-Dehydro-3-deoxy-6-phospho-D-galactonate <=> Pyruvate + D-Glyceraldehyde 3-phosphate (R01064, EC 4.1.2.21). Catalysed by 2-dehydro-3-deoxyphosphogalactonate aldolase: BCOUA_II0938.
Step 4: D-Glyceraldehyde 3-phosphate <=> 3-Phospho-D-glyceroyl phosphate. Reaction R01061 (gap), as in step 5 of module M00003.
Step 5: 3-Phospho-D-glyceroyl phosphate <=> 3-Phospho-D-glycerate. Reaction R01512 (pgk), as in step 4 of module M00003.

[Phenylalanine biosynthesis, chorismate => phenylpyruvate => phenylalanine (module M00024, partly present)]
Step 1: Chorismate <=> Prephenate (R01715, EC 5.4.99.5). Catalysed by chorismate mutase: BCOUA_I1825.
Step 2: Prephenate <=> Phenylpyruvate. Prephenate <=> Phenylpyruvate + H2O + CO2 (R01373, EC 4.2.1.51). Catalysed by prephenate dehydratase: pheA (BCOUA_I0037).
Step 3: Phenylpyruvate <=> L-Phenylalanine. L-Phenylalanine + 2-Oxoglutarate <=> Phenylpyruvate + L-Glutamate (R00694, EC 2.6.1.1, 2.6.1.9). Catalysed by aspartate aminotransferase: aspC (BCOUA_I1495); histidinol-phosphate aminotransferase: BCOUA_I0635, hisC.

[GABA (gamma-Aminobutyrate) shunt (module M00027, partly present)]
Step 1: L-Glutamate <=> 4-Aminobutanoate. Reaction R00261. No gene is listed for this step.
Step 2: 4-Aminobutanoate <=> Succinate semialdehyde. 4-Aminobutanoate + Pyruvate <=> Succinate semialdehyde + L-Alanine (R10178, EC 2.6.1.96). Catalysed by 4-aminobutyrate---pyruvate transaminase: BCOUA_I0191.
Step 3: Succinate semialdehyde <=> Succinate. Succinate semialdehyde + NAD+ + H2O <=> Succinate + NADH + H+ (R00713, EC 1.2.1.16). Catalysed by succinate-semialdehyde dehydrogenase / glutarate-semialdehyde dehydrogenase: gabD (BCOUA_I1640), BCOUA_II0399, BCOUA_II1076. Alternatively: Succinate semialdehyde + NADP+ + H2O <=> Succinate + NADPH + H+ (R00714, EC 1.2.1.16, 1.2.1.79). Catalysed by succinate-semialdehyde dehydrogenase / glutarate-semialdehyde dehydrogenase: gabD, BCOUA_II0399, BCOUA_II1076.

[GABA biosynthesis, prokaryotes, putrescine => GABA (module M00136, partly present)]
Step 1: Putrescine <=> gamma-L-Glutamylputrescine. Reaction R07414. No gene is listed for this step.
Step 2: gamma-L-Glutamylputrescine <=> gamma-Glutamyl-gamma-aminobutyraldehyde. gamma-L-Glutamylputrescine + H2O + Oxygen <=> gamma-Glutamyl-gamma-aminobutyraldehyde + Ammonia + Hydrogen peroxide (R07415, EC 1.4.3.-). Catalysed by gamma-glutamylputrescine oxidase: BCOUA_II0770.
Step 3: gamma-Glutamyl-gamma-aminobutyraldehyde <=> 4-(L-gamma-Glutamylamino)butanoate. gamma-Glutamyl-gamma-aminobutyraldehyde + NAD+ + H2O <=> 4-(L-gamma-Glutamylamino)butanoate + NADH + H+ (R07417, EC 1.2.1.99). Catalysed by 4-(gamma-glutamylamino)butanal dehydrogenase: BCOUA_II1171. Alternatively: gamma-Glutamyl-gamma-aminobutyraldehyde + NADP+ + H2O <=> 4-(L-gamma-Glutamylamino)butanoate + NADPH + H+ (R07418, EC 1.2.1.99). Catalysed by 4-(gamma-glutamylamino)butanal dehydrogenase: BCOUA_II1171.
Step 4: 4-(L-gamma-Glutamylamino)butanoate <=> 4-Aminobutanoate. Reaction R07419. No gene is listed for this step.

[Glucuronate degradation, glucuronate => pyruvate + glyceraldehyde-3P (module M00061, partly present)]
Step 1: D-Glucuronate <=> D-Fructuronate (R01482, EC 5.3.1.12). Catalysed by glucuronate isomerase: BCOUA_II0812.
Step 2: D-Fructuronate <=> D-Mannonate. Reaction R02454. No gene is listed for this step.
Step 3: D-Mannonate <=> 2-Dehydro-3-deoxy-D-gluconate. D-Mannonate <=> 2-Dehydro-3-deoxy-D-gluconate + H2O (R05606, EC 4.2.1.8). Catalysed by mannonate dehydratase: uxuA (BCOUA_II0814).
Step 4: 2-Dehydro-3-deoxy-D-gluconate <=> 2-Dehydro-3-deoxy-6-phospho-D-gluconate. ATP + 2-Dehydro-3-deoxy-D-gluconate <=> ADP + 2-Dehydro-3-deoxy-6-phospho-D-gluconate (R01541, EC 2.7.1.45). Catalysed by 2-dehydro-3-deoxygluconokinase: BCOUA_I0858.
Step 5: 2-Dehydro-3-deoxy-6-phospho-D-gluconate <=> Pyruvate + D-Glyceraldehyde 3-phosphate. Reaction R05605. No gene is listed for this step.

[CMP-KDO biosynthesis, ribulose-5P => CMP-KDO (module M00063, partly present)]
Step 1: D-Ribulose 5-phosphate <=> D-Arabinose 5-phosphate. D-Arabinose 5-phosphate <=> D-Ribulose 5-phosphate (R01530, EC 5.3.1.13). Catalysed by arabinose-5-phosphate isomerase: BCOUA_II0073.
Step 2: D-Arabinose 5-phosphate <=> 3-Deoxy-D-manno-octulosonate 8-phosphate. 3-Deoxy-D-manno-octulosonate 8-phosphate + Orthophosphate <=> Phosphoenolpyruvate + D-Arabinose 5-phosphate + H2O (R03254, EC 2.5.1.55). Catalysed by 2-dehydro-3-deoxyphosphooctonate aldolase (KDO 8-P synthase): kdsA (BCOUA_I1133).
Step 3: 3-Deoxy-D-manno-octulosonate 8-phosphate <=> 3-Deoxy-D-manno-octulosonate. Reaction R03350. No gene is listed for this step.
Step 4: 3-Deoxy-D-manno-octulosonate <=> CMP-3-deoxy-D-manno-octulosonate. CTP + 3-Deoxy-D-manno-octulosonate <=> Diphosphate + CMP-3-deoxy-D-manno-octulosonate (R03351, EC 2.7.7.38). Catalysed by 3-deoxy-manno-octulosonate cytidylyltransferase (CMP-KDO synthetase): kdsB (BCOUA_I0038).

[C1-unit interconversion, prokaryotes (module M00140, partly present)]
Step 1: Tetrahydrofolate <=> 5,10-Methylenetetrahydrofolate. Reaction R00945 (glyA), as in step 4 of module M00975.
Step 2: 5,10-Methylenetetrahydrofolate <=> 5,10-Methenyltetrahydrofolate. 5,10-Methylenetetrahydrofolate + NADP+ <=> 5,10-Methenyltetrahydrofolate + NADPH (R01220, EC 1.5.1.5). Catalysed by methylenetetrahydrofolate dehydrogenase (NADP+) / methenyltetrahydrofolate cyclohydrolase: folD (BCOUA_II0781).
Step 3: 5,10-Methenyltetrahydrofolate <=> 10-Formyltetrahydrofolate. 5,10-Methenyltetrahydrofolate + H2O <=> 10-Formyltetrahydrofolate + H+ (R01655, EC 3.5.4.9). Catalysed by methylenetetrahydrofolate dehydrogenase (NADP+) / methenyltetrahydrofolate cyclohydrolase: folD.
Step 4: 10-Formyltetrahydrofolate <=> Tetrahydrofolate. Reaction R00943. No gene is listed for this step.

[Pantothenate biosynthesis, valine/L-aspartate => pantothenate (module M00119, partly present)]
Step 1: L-Valine <=> 3-Methyl-2-oxobutanoic acid. Reaction R01214 (BCOUA_II0667), as in step 5 of module M00019.
Step 2: 3-Methyl-2-oxobutanoic acid <=> 2-Dehydropantoate. 5,10-Methylenetetrahydrofolate + 3-Methyl-2-oxobutanoic acid + H2O <=> Tetrahydrofolate + 2-Dehydropantoate (R01226, EC 2.1.2.11). Catalysed by 3-methyl-2-oxobutanoate hydroxymethyltransferase: panB (BCOUA_I0330).
Step 3: 2-Dehydropantoate <=> (R)-Pantoate. Reaction R02472. No gene is listed for this step.
Step 4: New starting compound: L-Aspartate <=> beta-Alanine. Reaction R00489. No gene is listed for this step.
Step 5: (R)-Pantoate + beta-Alanine <=> Pantothenate. ATP + (R)-Pantoate + beta-Alanine <=> AMP + Diphosphate + Pantothenate (R02473, EC 6.3.2.1). Catalysed by pantoate--beta-alanine ligase: panC (BCOUA_I0329).

[Propanoyl-CoA metabolism, propanoyl-CoA => succinyl-CoA (module M00741, partly present)]
Step 1: Propanoyl-CoA <=> (S)-Methylmalonyl-CoA. ATP + Propanoyl-CoA + HCO3- <=> ADP + Orthophosphate + (S)-Methylmalonyl-CoA (R01859, EC 6.4.1.3). Catalysed by propionyl-CoA carboxylase alpha subunit: pccA (BCOUA_I1189).
Step 2: (S)-Methylmalonyl-CoA <=> (R)-Methylmalonyl-CoA. (R)-Methylmalonyl-CoA <=> (S)-Methylmalonyl-CoA (R02765, EC 5.1.99.1). Catalysed by methylmalonyl-CoA/ethylmalonyl-CoA epimerase: BCOUA_I0818.
Step 3: (R)-Methylmalonyl-CoA <=> Succinyl-CoA (R00833, EC 5.4.99.2). Catalysed by methylmalonyl-CoA mutase: bhbA (BCOUA_I1190).

[Isoleucine biosynthesis, pyruvate => 2-oxobutanoate (module M00535, partly present)]
Step 1: Pyruvate <=> (R)-2-Methylmalate. Reaction R07399. No gene is listed for this step.
Step 2: (R)-2-Methylmalate <=> 2-Methylmaleate. (R)-2-Methylmalate <=> 2-Methylmaleate + H2O (R03896, EC 4.2.1.35). Catalysed by 3-isopropylmalate/(R)-2-methylmalate dehydratase large subunit: leuC; 3-isopropylmalate/(R)-2-methylmalate dehydratase small subunit: leuD.
Step 3: 2-Methylmaleate <=> D-erythro-3-Methylmalate. 2-Methylmaleate + H2O <=> D-erythro-3-Methylmalate (R03898, EC 4.2.1.35). Catalysed by 3-isopropylmalate/(R)-2-methylmalate dehydratase large subunit: leuC; 3-isopropylmalate/(R)-2-methylmalate dehydratase small subunit: leuD.
Step 4: D-erythro-3-Methylmalate <=> 2-Oxobutanoate. 2-Oxobutanoate + CO2 + NADH + H+ <=> D-erythro-3-Methylmalate + NAD+ (R00994, EC 1.1.1.85). Catalysed by 3-isopropylmalate dehydrogenase: leuB.

[Hydroxyproline degradation, trans-4-hydroxy-L-proline => 2-oxoglutarate (module M00948, partly present)]
Step 1: Hydroxyproline <=> cis-4-Hydroxy-D-proline (R03296, EC 5.1.1.8). Catalysed by 4-hydroxyproline epimerase: BCOUA_I1792.
Step 2: cis-4-Hydroxy-D-proline <=> 1-Pyrroline-4-hydroxy-2-carboxylate. Reaction R11428. No gene is listed for this step.
Step 3: 1-Pyrroline-4-hydroxy-2-carboxylate <=> 2,5-Dioxopentanoate. 1-Pyrroline-4-hydroxy-2-carboxylate + H2O <=> 2,5-Dioxopentanoate + Ammonia (R02280, EC 3.5.4.22). Catalysed by 1-pyrroline-4-hydroxy-2-carboxylate deaminase: BCOUA_II0239.
Step 4: 2,5-Dioxopentanoate <=> 2-Oxoglutarate. 2,5-Dioxopentanoate + NADP+ + H2O <=> 2-Oxoglutarate + NADPH + H+ (R00264, EC 1.2.1.3). Catalysed by aldehyde dehydrogenase (NAD+): BCOUA_II0673, BCOUA_II1014.

[Thiamine salvage pathway, HMP/HET => TMP (module M00899, partly present)]
Step 1: 5-(2-Hydroxyethyl)-4-methylthiazole <=> 4-Methyl-5-(2-phosphooxyethyl)thiazole. Reaction R04448. No gene is listed for this step.
Step 2: New starting compound: 4-Amino-5-hydroxymethyl-2-methylpyrimidine <=> 4-Amino-2-methyl-5-(phosphooxymethyl)pyrimidine. ATP + 4-Amino-5-hydroxymethyl-2-methylpyrimidine <=> ADP + 4-Amino-2-methyl-5-(phosphooxymethyl)pyrimidine (R03471, EC 2.7.1.49). Catalysed by hydroxymethylpyrimidine/phosphomethylpyrimidine kinase: thiD (BCOUA_I0218).
Step 3: 4-Amino-2-methyl-5-(phosphooxymethyl)pyrimidine <=> 4-Amino-5-hydroxymethyl-2-methylpyrimidine diphosphate. ATP + 4-Amino-2-methyl-5-(phosphooxymethyl)pyrimidine <=> ADP + 4-Amino-5-hydroxymethyl-2-methylpyrimidine diphosphate (R04509, EC 2.7.4.7). Catalysed by hydroxymethylpyrimidine/phosphomethylpyrimidine kinase: thiD.
Step 4: 4-Amino-5-hydroxymethyl-2-methylpyrimidine diphosphate + 4-Methyl-5-(2-phosphooxyethyl)thiazole <=> Thiamin monophosphate. 4-Amino-5-hydroxymethyl-2-methylpyrimidine diphosphate + 4-Methyl-5-(2-phosphooxyethyl)thiazole <=> Diphosphate + Thiamin monophosphate (R03223, EC 2.5.1.3). Catalysed by thiamine-phosphate pyrophosphorylase: BCOUA_I0214, BCOUA_I1707.

[UDP-MurNAc biosynthesis, anhMurNAc => UDP-MurNAc (module M00996, partly present)]
Step 1: 1,6-Anhydro-N-acetyl-beta-muramate <=> N-Acetylmuramic acid 6-phosphate. ATP + 1,6-Anhydro-N-acetyl-beta-muramate + H2O <=> ADP + N-Acetylmuramic acid 6-phosphate (R12755, EC 2.7.1.170). Catalysed by anhydro-N-acetylmuramic acid kinase: BCOUA_I0927.
Step 2: N-Acetylmuramic acid 6-phosphate <=> N-Acetylmuramate. Reaction R11785. No gene is listed for this step.
Step 3: N-Acetylmuramate <=> N-Acetylmuramic acid alpha-1-phosphate. N-Acetylmuramate + ATP <=> N-Acetylmuramic acid alpha-1-phosphate + ADP (R11024, EC 2.7.1.221). Catalysed by N-acetylmuramate 1-kinase: BCOUA_I2100.
Step 4: N-Acetylmuramic acid alpha-1-phosphate <=> UDP-N-acetylmuramate. N-Acetylmuramic acid alpha-1-phosphate + UTP <=> UDP-N-acetylmuramate + Diphosphate (R11025, EC 2.7.7.99). Catalysed by N-acetyl-alpha-D-muramate 1-phosphate uridylyltransferase: BCOUA_I2101.

[C10-C20 isoprenoid biosynthesis, bacteria (module M00364, partly present)]
Step 1: Dimethylallyl diphosphate + Isopentenyl diphosphate <=> Geranyl diphosphate. Dimethylallyl diphosphate + Isopentenyl diphosphate <=> Diphosphate + Geranyl diphosphate (R01658, EC 2.5.1.1). Catalysed by farnesyl diphosphate synthase: ispA (BCOUA_I1777).
Step 2: Geranyl diphosphate + Isopentenyl diphosphate <=> trans,trans-Farnesyl diphosphate. Geranyl diphosphate + Isopentenyl diphosphate <=> Diphosphate + trans,trans-Farnesyl diphosphate (R02003, EC 2.5.1.10). Catalysed by farnesyl diphosphate synthase: ispA.
Step 3: trans,trans-Farnesyl diphosphate + Isopentenyl diphosphate <=> Geranylgeranyl diphosphate. Reaction R02061. No gene is listed for this step.

[Methionine degradation (module M00035, partly present)]
Step 1: L-Methionine <=> S-Adenosyl-L-methionine. Orthophosphate + Diphosphate + S-Adenosyl-L-methionine <=> ATP + L-Methionine + H2O (R00177, EC 2.5.1.6). Catalysed by S-adenosylmethionine synthetase: metK (BCOUA_I2160).
Step 2: S-Adenosyl-L-methionine <=> S-Adenosyl-L-homocysteine. Reaction R04858. No gene is listed for this step.
Step 3: S-Adenosyl-L-homocysteine <=> L-Homocysteine. S-Adenosyl-L-homocysteine + H2O <=> Adenosine + L-Homocysteine (R00192, EC 3.13.2.1). Catalysed by adenosylhomocysteinase: ahcY (BCOUA_I2097).
Step 4: L-Serine + L-Homocysteine <=> L-Cystathionine. Reaction R01290. No gene is listed for this step.

[Galactose degradation, Leloir pathway, galactose => alpha-D-glucose-1P (module M00632, partly present)]
Step 1: D-Galactose <=> alpha-D-Galactose (R10619, EC 5.1.3.3). Catalysed by aldose 1-epimerase: galM (BCOUA_I0857).
Step 2: alpha-D-Galactose <=> alpha-D-Galactose 1-phosphate. Reaction R01092. No gene is listed for this step.
Step 3: alpha-D-Galactose 1-phosphate + UDP-glucose <=> UDP-alpha-D-galactose + D-Glucose 1-phosphate. Reaction R00955. No gene is listed for this step.
Step 4: UDP-alpha-D-galactose <=> UDP-glucose. UDP-glucose <=> UDP-alpha-D-galactose (R00291, EC 5.1.3.2). Catalysed by UDP-glucose 4-epimerase: galE-1 (BCOUA_I1066).

[Further reactions]
3-Hydroxypropionyl-CoA <=> Propenoyl-CoA. 3-Hydroxypropionyl-CoA <=> Propenoyl-CoA + H2O (R03045, EC 4.2.1.17). Catalysed by enoyl-CoA hydratase: BCOUA_I2184, BCOUA_II0222, BCOUA_II1087; 3-hydroxyacyl-CoA dehydrogenase / enoyl-CoA hydratase / 3-hydroxybutyryl-CoA epimerase: fadB.
3-Methylfumaryl-CoA <=> (3S)-Citramalyl-CoA. 3-Methylfumaryl-CoA + H2O <=> (3S)-Citramalyl-CoA (R09282, EC 4.2.1.153). Catalysed by 3-methylfumaryl-CoA hydratase: BCOUA_II0167.
Catechol <=> 2-Hydroxymuconate semialdehyde. Catechol + Oxygen <=> 2-Hydroxymuconate semialdehyde (R00816, EC 1.13.11.2). Catalysed by catechol 2,3-dioxygenase: BCOUA_I0848.
